Tryptophan metabolism in Escherichia coli (strain ATCC 33849 / DSM 4235 / NCIB 12045 / K12 / DH1)
Subsystem of Path2Models BMID000000142681, a genome-scale metabolic model of Escherichia coli (strain ATCC 33849 / DSM 4235 / NCIB 12045 / K12 / DH1). It holds 6 reactions and 11 genes.
The model assigns no subsystems; reactions are grouped by the KEGG pathway of their KEGG reaction, so a group may be only a fragment of its pathway. Arrows are two-way because the pipeline did not curate directions.

reaction | equation | compartment | EC | gene rule | PMID
(S)-3-Hydroxybutanoyl-CoA hydro-lyase | H2O + crotonoyl-CoA(4-) ⇌ (S)-3-hydroxybutanoyl-CoA(4-) | intracellular | 4.2.1.-, 4.2.1.116, 4.2.1.17, 4.2.1.55 | ECDH1ME8569_1337 or ECDH1ME8569_2279 or ECDH1ME8569_3723 | -
(S)-3-Hydroxybutanoyl-CoA:NAD+ oxidoreductase | H(+) + NADH(2-) + acetoacetyl-CoA(4-) ⇌ (S)-3-hydroxybutanoyl-CoA(4-) + NAD(+) | intracellular | 1.1.1.157, 1.1.1.211, 1.1.1.35 | ECDH1ME8569_2279 or ECDH1ME8569_3723 or ECDH1ME8569_1339 | -
2-oxoadipate dehydrogenase complex | CoA + 2-oxoadipate(2-) + NAD(+) ⇌ NADH(2-) + CO(2) + glutaryl-CoA(5-) | intracellular | 1.2.1.52, 1.2.4.2, 1.8.1.4, 2.3.1.61 | ECDH1ME8569_0684 | -
Acetyl-CoA:acetyl-CoA C-acetyltransferase | CoA + acetoacetyl-CoA(4-) ⇌ 2 acetyl-CoA(4-) | intracellular | 2.3.1.16, 2.3.1.9 | ECDH1ME8569_2159 or ECDH1ME8569_2751 | -
R02670 | 2 H(+) + 2 hydrogen peroxide + 2 superoxide + Cinnavalininate ⇌ 2 3-hydroxyanthranilate + 4 dioxygen | intracellular | 1.11.1.21, 1.11.1.6 | ECDH1ME8569_1676 or ECDH1ME8569_3811 | -
L-tryptophan indole-lyase (deaminating; pyruvate-forming) | H2O + L-tryptophan zwitterion ⇌ NH4(+) + pyruvate + indole | intracellular | 4.1.99.1 | ECDH1ME8569_3596 or MetaCyc_GJMW_4372_MONOMER | -

Genes: ECDH1ME8569_2279, ECDH1ME8569_3723, ECDH1ME8569_1339, ECDH1ME8569_1337, ECDH1ME8569_2159, ECDH1ME8569_2751, ECDH1ME8569_1676, ECDH1ME8569_3811, ECDH1ME8569_0684, ECDH1ME8569_3596, MetaCyc_GJMW_4372_MONOMER